Organism: Homo sapiens
Category: Metabolic

Description
A triglyceride (TG, triacylglycerol, TAG, or triacylglyceride) is an ester derived from glycerol and three fatty acids. Triglycerides are the main constituents of body fat in humans and other animals, as well as vegetable fat. They are also present in the blood to enable the bidirectional transference of adipose fat and blood glucose from the liver, and are a major component of human skin oils. (Wikipedia) De novo biosynthesis of triglycerides is also known as the phosphatidic acid pathway, and it is mainly associated with the liver and adipose tissue. All membrane-localized enzymes are coloured dark green in the image. First, dihydroxyacetone phosphate (or glycerone phosphate) from glycolysis is used by the cytosolic enzyme glycerol-3-phosphate dehydrogenase [NAD(+)] to synthesize sn-glycerol 3-phosphate. Second, the mitochondrial outer membrane enzyme glycerol-3-phosphate acyltransferase esterifies an acyl-group to the sn-1 position of sn-glycerol 3-phosphate to form 1-acyl-sn-glycerol 3-phosphate (lysophosphatidic acid or LPA). The next three steps are localized to the endoplasmic reticulum membrane. The enzyme 1-acyl-sn-glycerol-3-phosphate acyltransferase converts LPA into phosphatidic acid (1,2-diacyl-sn-glycerol 3-phosphate) by esterifying an acyl-group to the sn-2 position of the glycerol backbone. Next, magnesium-dependent phosphatidate phosphatase catalyzes the conversion of phosphatidic acid into diacylglycerol. Last, the enzyme diacylglycerol O-acyltransferase synthesizes triacylglycerol from diacylglycerol and a fatty acyl-CoA.

Proteins
Glycerol-3-phosphate acyltransferase 1, mitochondrial (GPAM, Q9HCL2); Glycerol-3-phosphate dehydrogenase [NAD(+)], cytoplasmic (GPD1, P21695); 1-acyl-sn-glycerol-3-phosphate acyltransferase alpha (AGPAT1, Q99943); Diacylglycerol O-acyltransferase 1 (DGAT1, O75907); Phosphatidate phosphatase LPIN1 (LPIN1, Q14693)

Metabolites
Coenzyme A; DG(18:0/15:0/0:0); Dihydroxyacetone phosphate; Eicosanoyl-CoA; Glycerol 3-phosphate; Hydrogen Ion; LPA(18:0/0:0); NAD; NADH; PA(18:0/15:0); Pentadecanoyl-CoA; Phosphate; Stearoyl-CoA; TG(18:0/15:0/20:0); Water

Reactions and transport
1. NADH + Dihydroxyacetone phosphate + Hydrogen Ion => NAD + Glycerol 3-phosphate; catalysed by Glycerol-3-phosphate dehydrogenase [NAD(+)], cytoplasmic (GPD1)
2. Stearoyl-CoA + Glycerol 3-phosphate => Coenzyme A + LPA(18:0/0:0); catalysed by Glycerol-3-phosphate acyltransferase 1, mitochondrial (GPAM)
3. LPA(18:0/0:0) + Pentadecanoyl-CoA => Coenzyme A + PA(18:0/15:0); catalysed by 1-acyl-sn-glycerol-3-phosphate acyltransferase alpha (AGPAT1)
4. Water + PA(18:0/15:0) => Phosphate + DG(18:0/15:0/0:0); catalysed by Phosphatidate phosphatase LPIN1 (LPIN1)
5. Eicosanoyl-CoA + DG(18:0/15:0/0:0) => Coenzyme A + TG(18:0/15:0/20:0); catalysed by Diacylglycerol O-acyltransferase 1 (DGAT1)

Linked pathways
Glycolysis via Dihydroxyacetone phosphate

References
PMID 18238778, PMID 21873652, PMID 16214399, PMID 8944226, PMID 24549054, PMID 7772607, PMID 14702039, PMID 17974005

Pathway: De Novo Triacylglycerol Biosynthesis TG(18:0/15:0/20:0) (SMP0018264, PW019139)